Arnold2014_fum2_Cold_Loopless_tpt1 (HAHerrmann/FluxSamplingCol0Fum2): methionine synthesis
Organism: Arabidopsis thaliana
6 reactions and 13 genes.

1. CTH synthase, EC 2.5.1.48
   O-Phosphohomoserine + Cysteine => Orthophosphate + Cystathionine  (chloroplast)
   Genes: MTO1 [AT3G01120] Closed in the default model.

2. CTH beta-lyase, EC 4.4.1.8
   Cystathionine + H2O, water => Pyruvate + Homocysteine + Ammonia  (chloroplast)
   Genes: 4*(CBL [AT3G57050]) Closed in the default model.

3. Met synthase, EC 2.1.1.14
   5-Methyltetrahydrofolate + Homocysteine => Methionine + 5,6,7,8-Tetrahydrofolate  (cytosol)
   Genes: MS3 [AT5G20980] or ATMS1 [AT5G17920] or MS2 [AT3G03780] Closed in the default model.

4. Met adenosyltransferase, EC 2.5.1.6
   Methionine + ATP + H2O, water => Diphosphate, Pyrophosphate + Adenosylmethionine + H+, proton + Orthophosphate  (cytosol)
   Genes: SAM1 [AT1G02500] or MAT3 [AT2G36880] Closed in the default model.

5. H-Cys S-Met-transf., EC 2.1.1.10
   Adenosylmethionine + Homocysteine => Methionine + Adenosylhomocysteine  (cytosol)
   Genes: HMT-1 [AT3G25900] or HMT2 [AT3G63250] or HMT3 [AT3G22740]

6. aH-Cysase, EC 3.3.1.1
   Adenosylhomocysteine + H2O, water <=> Adenosine + Homocysteine  (cytosol)
   Genes: SAHH2 [AT3G23810] or HOG1 [AT4G13940]